CA2 (SystemsBioinformatics/pub-data): genome-scale metabolic model of Lactiplantibacillus plantarum WCFS1
File CA2.mat in the GitHub repository SystemsBioinformatics/pub-data.

The model has 1595 reactions, 1103 metabolites and 737 genes. Metabolites by compartment: cytosol 762, extracellular space 190, periplasm 151.
The model file names no subsystems; reactions are grouped by the subsystem or pathway that their identifiers have in BiGG, VMH, KEGG or MetaCyc, so a group may be only a fragment of its pathway.

Subsystems (reactions, genes):
- Exchange and demand reactions: 191, 0
- Transport: 126, 139
- Cell Envelope Biosynthesis: 115, 39
- Transport, Inner Membrane: 114, 72
- Cofactor and Prosthetic Group Biosynthesis: 99, 73
- Nucleotide Salvage Pathway: 96, 45
- Alternate Carbon Metabolism: 83, 71
- Glycerophospholipid metabolism: 82, 10
- Transport, Outer Membrane Porin: 52, 1
- Transport, extracellular: 45, 33
- Lipopolysaccharide Biosynthesis / Recycling: 43, 8
- Inorganic Ion Transport and Metabolism: 27, 25
- Arginine and proline metabolism: 26, 20
- Purine and Pyrimidine Biosynthesis: 24, 23
- Glycolysis / Gluconeogenesis: 23, 35
- Methionine Metabolism: 22, 13
- Tyrosine, Tryptophan, and Phenylalanine Metabolism: 21, 22
- Fatty acid synthesis: 19, 6
- Oxidative Phosphorylation: 19, 17
- Reactions with no subsystem: 16, 14
- Membrane Lipid Metabolism: 14, 17
- Pyruvate metabolism: 13, 14
- Amino acids and related molecules: 13, 12
- Threonine and Lysine Metabolism: 13, 15
- Nucleotides and nucleic acids: 12, 7
- Cysteine Metabolism: 12, 12
- Lipids: 12, 7
- Carbohydrates and related molecules: 12, 10
- Pentose phosphate pathway: 11, 12
- Histidine metabolism: 10, 11
- Folate Metabolism: 10, 11
- Glycine and Serine Metabolism: 10, 11
- Valine, leucine, and isoleucine metabolism: 8, 2
- Alanine and Aspartate Metabolism: 8, 11
- Cell wall: 8, 10
- 4 hydroxyphenylacetate catabolism: 7, 2
- Murein Recycling: 7, 4
- Transport, Outer Membrane: 7, 1
- Lysine metabolism: 6, 3
- Sterol Biosynthesis: 6, 3
- Citric Acid Cycle: 5, 8
- ATP-driven transport: 5, 11
- Aromatic Compound degradation: 4, 1
- Starch and sucrose metabolism: 4, 4
- Membrane bioenergetics: 4, 7
- Energy Metabolism: 4, 2
- Glutamate metabolism: 4, 4
- Vitamins and Cofactor Biosynthesis: 4, 2
- Anaplerotic Reactions: 4, 5
- Fatty Acid Degradation: 3, 1
- Nucleotide Metabolism: 3, 3
- Nucleotides: 3, 2
- TCA cycle: 3, 3
- Glycerolipid metabolism: 3, 5
- Methylglyoxal Metabolism: 3, 3
- Butanoate metabolism: 3, 1
- Redox Metabolism: 3, 1
- Pyrimidine metabolism: 3, 2
- Fructose and mannose metabolism: 3, 3
- Glyoxylate Metabolism: 3, 2
- Glycine, serine, alanine, and threonine metabolism: 3, 2
- Murein Biosynthesis: 3, 3
- Amino Acid Metabolism: 3, 2
- Aromatic Acid Breakdown: 2, 2
- Tyrosine metabolism: 2, 1
- Tryptophan metabolism: 2, 3
- Purine metabolism: 2, 2
- Folate biosynthesis: 2, 2
- Riboflavin metabolism: 2, 1
- Polyprenyl Metabolism: 2, 1
- Fatty Acid Metabolism: 2, 0
- Galactose metabolism: 2, 2
- Glycine, serine and threonine metabolism: 2, 2
- Putative Transporters: 2, 1
- Central Metabolism: 2, 2
- Sulfur metabolism: 2, 1
- Oxidoreduction of electron transfer metabolites: 2, 2
- NAD Metabolism: 2, 2
- Biomass and maintenance functions: 2, 4
- Valine, leucine and isoleucine degradation: 2, 0
- Respiration: 2, 2
- Pentose and glucuronate interconversions: 2, 1
- Carbohydrate Metabolism: 1, 1
- Vitamins & Cofactor Biosynthesis: 1, 2
- Pyruvate Met: 1, 1
- Purine metabolism (De novo): 1, 2
- IMP Biosynthesis: 1, 1
- Phenylalanine, tyrosine and tryptophan biosynthesis: 1, 1
- beta-Alanine metabolism: 1, 0
- Alternate Carbon and Nitrogen source, Amines and Polyamines Metabolism: 1, 0
- Fatty acid activation: 1, 0
- Methane metabolism: 1, 0
- Phosphate and sulfur: 1, 0
- Iron uptake and metabolism: 1, 1
- Photosynthesis: 1, 1
- Teichoic acid biosynthesis: 1, 2
- Glycolysis: 1, 0
- One carbon pool by folate: 1, 0
- Glyoxylate and dicarboxylate metabolism: 1, 1
- Glutathione metabolism: 1, 1
- Fatty acid elongation: 1, 4
- Anaplerotic Pathway: 1, 2
- Inositol phosphate metabolism: 1, 0
- Inositol Metabolism: 1, 0
- Nicotinate and nicotinamide metabolism: 1, 2
- Other: 1, 0
- Arabinogalactan biosynthesis: 1, 0
- ORN transport: 1, 3
- Raffinose Metabolism: 1, 1
- Alternate Carbon source: 1, 0
- Secondary transporters: 1, 1
- Alanine, aspartate and glutamate metabolism: 1, 0
- Lipopolysaccharide biosynthesis: 1, 1
- Cofactor and Prosthetic Group Metabolism: 1, 1
- Thiamine metabolism: 1, 0
- Aminosugar metabolism: 1, 1
- UREA CYCLE: 1, 0

Biomass reaction Biomass reaction: 0.0002165 10-Formyltetrahydrofolate + 52.5472 ATP + 0.255489 L-Glutamate + 47.1848 H2O + 0.00177763 Nicotinamide adenine dinucleotide + 0.00055921 Coenzyme A + 0.00043397 Nicotinamide adenine dinucleotide phosphate + 0.208826 GTP + 0.0002165 S-Adenosyl-L-methionine + 0.437399 L-Leucine + 0.234029 L-Aspartate + 0.0002165 Flavin adenine dinucleotide oxidized + 0.498716 L-Alanine + 0.00505328 Chloride + 0.0002165 Riboflavin + 0.255489 L-Glutamine + 0.0889105 L-Cysteine + 0.209502 L-Serine + 0.246292 L-Threonine + 0.0919765 L-Histidine + 0.0002165 Thiamine diphosphate + 0.129616 CTP + 0.0254033 DATP + 0.0262295 DGTP + 0.59478 Glycine + 0.149206 L-Methionine + 0.0002165 5,6,7,8-Tetrahydrofolate + 0.234029 L-Asparagine + 0.0002165 Pyridoxal 5'-phosphate + 0.28717 L-Arginine + 9.70851e-05 Menaquinol 8 + 0.214611 L-Proline + 0.333158 L-Lysine + 0.00651927 Fe2+ + 0.179865 L-Phenylalanine + 0.00421155 Sulfate + 0.189503 Potassium + 0.28206 L-Isoleucine + 0.000688333 Cu2+ + 0.00505328 Calcium + 0.00842213 Magnesium + 0.000670858 Mn2+ + 9.70851e-05 Co2+ + 0.00033106 Zinc + 0.00758041 Fe3+ + 0.139904 UTP + 0.0262295 DCTP + 0.0002165 5,10-Methylenetetrahydrofolate + 0.0254033 DTTP + 0.0551861 L-Tryptophan + 0.410827 L-Valine + 0.133876 L-Tyrosine + 4.85426e-05 Lipoteichoic acid n24 linked glucose substituted + 4.85426e-05 Lipoteichoic acid n24 linked N acetyl D glucosamine + 4.85426e-05 Lipoteichoic acid n24 linked D alanine substituted + 4.85426e-05 Lipoteichoic acid n24 linked unsubstituted + 0.00970851 Peptidoglycan subunit of Bacillus subtilis + 0.000970851 Glycerol teichoic acid n45 unlinked unsubstituted + 0.000970851 Glycerol teichoic acid n45 unlinked D ala substituted + 0.000970851 Glycerol teichoic acid n45 unlinked glucose substituted => 52.3774 ADP + 52.3732 Phosphate + 52.3774 H+ + 0.751345 Diphosphate